iRS1597 (DanniD3/REI601M_lokaverkefni): Diterpenoid biosynthesis
Organism: Arabidopsis thaliana
22 reactions and 11 genes.
The model file names no subsystems; reactions are grouped by the subsystem or pathway that their identifiers have in BiGG, VMH, KEGG or MetaCyc, so a group may be only a fragment of its pathway.

- Geranylgeranyl diphosphate -> ent-Copalyl diphosphate in the cytoplasm. ent-Copalyl-diphosphate lyase, encoded by GA1.
- H2O + NADP+ + 6beta,7beta-Dihydroxykaurenoic acid -> H+ + Oxygen + NADPH + ent-7alpha-Hydroxykaur-16-en-19-oic acid in the cytoplasm. ent-Kaur-16-en-19-oate,NADPH:oxygen oxidoreductase (hydroxylating), encoded by KAO2.
- H2O + NADP+ + ent-7alpha-Hydroxykaur-16-en-19-oic acid -> H+ + Oxygen + NADPH + Kaur-16-en-18-oic acid in the cytoplasm. ent-Kaur-16-en-19-oate,NADPH:oxygen oxidoreductase (hydroxylating), encoded by KAO2.
- H2O + NADP+ + Kaur-16-en-18-oic acid -> Oxygen + NADPH + Kaur-16-en-18-al in the cytoplasm. ent-Kaur-16-ene,NADPH:oxygen oxidoreductase (hydroxylating), encoded by GA3.
- 2 H2O + NADP+ + Kaur-16-en-18-al -> H+ + Oxygen + NADPH + Kaur-16-en-18-ol in the cytoplasm. ent-Kaur-16-ene,NADPH:oxygen oxidoreductase (hydroxylating), encoded by GA3.
- H2O + NADP+ + Kaur-16-en-18-ol -> H+ + Oxygen + NADPH + ent-Kaurene in the cytoplasm. ent-kaur-16-ene,NADPH:oxygen oxidoreductase (hydroxylating), encoded by GA3.
- Diphosphate + ent-Kaurene -> ent-Copalyl diphosphate in the cytoplasm. ent-Copalyl-diphosphate diphosphate-lyase, encoded by GA2.
- H+ + Oxygen + NADPH + ent-7alpha-Hydroxykaur-16-en-19-oic acid -> 2 H2O + NADP+ + Gibberellin A12 aldehyde in the cytoplasm. ent-Kaur-16-en-19-oate,NADPH:oxygen oxidoreductase (hydroxylating), encoded by KAO2.
- Oxygen + NADPH + Gibberellin A12 aldehyde -> H2O + NADP+ + Gibberellin A12 in the cytoplasm. ent-Kaur-16-en-19-oate,NADPH:oxygen oxidoreductase (hydroxylating), encoded by KAO2.
- 2-Oxoglutarate + Oxygen + Gibberellin A12 -> CO2 + Succinate + Gibberellin A15 open lactone in the cytoplasm. (gibberellin-44),2-oxoglutarate:oxygen oxidoreductase, encoded by GA20OX1 or GA20OX3 or GA20OX2.
- 65 CO2 + 65 Succinate + 70 Gibberellin A1 <-> 84 2-Oxoglutarate + 65 Oxygen + 65 Gibberellin A20 in the cytoplasm. (Gibberellin-20),2-oxoglutarate:oxygen oxidoreductase, encoded by GA3OX1.
- 2-Oxoglutarate + Oxygen + Gibberellin A1 -> CO2 + Succinate + 2beta-Hydroxygibberellin 1 in the cytoplasm. (Gibberellin-1),2-oxoglutarate:oxygen oxidoreductase, encoded by ATGA2OX1 or ATGA2OX3.
- 2beta-Hydroxygibberellin 1 <-> Gibberellin A8-catabolite in the cytoplasm. (gibberellin-1),2-oxoglutarate:oxygen oxidoreductase, encoded by ATGA2OX1.
- 2-Oxoglutarate + Oxygen + Gibberellin A44 diacid -> H2O + CO2 + Succinate + Gibberellin A19 in the cytoplasm. (Gibberellin-44),2-oxoglutarate:oxygen oxidoreductase, encoded by GA20OX1 or GA20OX3 or GA20OX2.
- Gibberellin A19 -> CO2 + Gibberellin A20 in the cytoplasm. (gibberellin-44),2-oxoglutarate:oxygen oxidoreductase, encoded by GA20OX1 or GA20OX3 or GA20OX2.
- 84 2-Oxoglutarate + 65 Oxygen + 65 Gibberellin A20 -> 65 CO2 + 65 Succinate + 70 Gibberellin A29 in the cytoplasm. (gibberellin-1),2-oxoglutarate:oxygen oxidoreductase, encoded by ATGA2OX1 or ATGA2OX3.
- 2-Oxoglutarate + Oxygen + Gibberellin A53 -> CO2 + Succinate + Gibberellin A44 diacid in the cytoplasm. (gibberellin-44),2-oxoglutarate:oxygen oxidoreductase, encoded by GA20OX1 or GA20OX3 or GA20OX2.
- 2-Oxoglutarate + Oxygen + Gibberellin A15 open lactone -> H2O + CO2 + Succinate + Gibberellin A24 in the cytoplasm. (gibberellin-44),2-oxoglutarate:oxygen oxidoreductase, encoded by GA20OX1 or GA20OX3 or GA20OX2.
- Gibberellin A24 -> CO2 + Gibberellin A9 in the cytoplasm. (gibberellin-44),2-oxoglutarate:oxygen oxidoreductase, encoded by GA20OX1 or GA20OX3 or GA20OX2.
- 89 2-Oxoglutarate + 70 Oxygen + 70 Gibberellin A9 -> 70 CO2 + 70 Succinate + 75 Gibberellin A4 in the cytoplasm. (gibberellin-20),2-oxoglutarate:oxygen oxidoreductase, encoded by GA3OX1 and GA3OX2.
- 84 2-Oxoglutarate + 65 Oxygen + 65 Gibberellin A4 -> 65 CO2 + 65 Succinate + 70 Gibberellin A34 in the cytoplasm. (gibberellin-1),2-oxoglutarate:oxygen oxidoreductase, encoded by ATGA2OX1 or ATGA2OX3.
- 89 2-Oxoglutarate + 70 Oxygen + 70 Gibberellin A9 -> 70 CO2 + 70 Succinate + 75 Gibberellin A51 in the cytoplasm. (gibberellin-1),2-oxoglutarate:oxygen oxidoreductase, encoded by ATGA2OX1 or ATGA2OX3.

Genes: GA1, GA2, GA3, KAO2, ATGA2OX1, ATGA2OX3, GA20OX1, GA20OX3, GA20OX2, GA3OX1, GA3OX2